Pyrimidine metabolism in an organism or community that the file does not name
Subsystem of SRR9274967.asm1 (Gibbons-Lab/2021_microbiome_course_data), a genome-scale metabolic model of an organism or community that the file does not name. It holds 6 reactions and 5 genes.
The model file names no subsystems; reactions are grouped by the subsystem or pathway that their identifiers have in BiGG, VMH, KEGG or MetaCyc, so a group may be only a fragment of its pathway.

1. DCTP deaminase, EC 3.5.4.13
   CTP + H2O + H+ => Ammonium + UTP  (cytosol)
   Genes: k141_8_2
   Rhea 30335, 30336; KEGG R00568; MetaNetX MNXR97202

2. RNTR4_2
   Reduced FMN + UTP => DUTP + FMN C17H19N4O9P + H2O  (cytosol)
   Genes: k141_46_31

3. Dihydropyrimidinase, EC 3.5.2.2
   5,6-dihydrouracil + H2O => N-Carbamoyl-beta-alanine + H+  (cytosol)
   Genes: k141_3_209
   Rhea 16121, 16122; KEGG R02269; MetaNetX MNXR97432

4. Beta-ureidopropionase, EC 3.5.1.6
   N-Carbamoyl-beta-alanine + H2O + 2 H+ => Beta-Alanine + CO2 + Ammonium  (cytosol)
   Genes: k141_3_205
   Rhea 11184, 11185; KEGG R00905; MetaNetX MNXR96347

5. Pyruvate kinase(5), EC 2.7.1.40
   H+ + IDP + Phosphoenolpyruvate => ITP + Pyruvate  (cytosol)
   Genes: k141_37_31
   KEGG R00724; MetaNetX MNXR103374

6. RNTR3_2
   CTP + Reduced FMN => DCTP + FMN C17H19N4O9P + H2O  (cytosol)
   Genes: k141_46_31

Genes: k141_3_205, k141_8_2, k141_3_209, k141_37_31, k141_46_31